One subsystem of AGORA 1.03 Propionibacterium freudenreichii subsp. shermanii CIRM-BIA1, a genome-scale metabolic model of Propionibacterium freudenreichii subsp. shermanii CIRM-BIA1: 7 reactions and 4 genes.

1. N-acetylglutamate synthase, EC 2.3.1.1
   Acetyl-CoA + L-glutamate(1-) → N-acetyl-L-glutamate(2-) + CoA + H+  (cytosol)
   Genes: g.3231.peg.396

2. Acetylornithine deacetylase, reversible
   N(2)-acetyl-L-ornithine + H2O ⇌ acetate + Ornithine  (cytosol)
   Genes: g.3231.peg.317

3. ornithine carbamoyltransferase, EC 2.1.3.3
   Carbamoyl phosphate + Ornithine ⇌ L-citrulline + H+ + phosphate  (cytosol)
   Genes: g.3231.peg.2225

4. Ornithine Decarboxylase, EC 4.1.1.17
   H+ + Ornithine → CO2 + Putrescine  (cytosol)

5. Spermidine Synthase, EC 2.5.1.16
   S-Adenosylmethioninamine + Putrescine → 5-Methylthioadenosine + H+ + Spermidine  (cytosol)

6. N-acetyl-g-glutamyl-phosphate reductase, EC 1.2.1.38
   2-acetamido-5-oxopentanoate + NADP+ + phosphate ⇌ N-acetyl-L-gamma-glutamyl phosphate(3-) + H+ + NADPH  (cytosol)
   Genes: g.3231.peg.162

7. L-Glutamate 5-Semialdehyde Dehydratase (Spontaneous)
   L-Glutamate 5-semialdehyde → 1-Pyrroline-5-carboxylate + H2O + H+  (cytosol)

Subsystem: Urea cycle